One subsystem of iCHO3K_cho_generic_unblocked (LewisLabUCSD/iCHO3K), a genome-scale metabolic model of an organism or community that the file does not name: 19 reactions and 24 genes.
The model file names no subsystems; reactions are grouped by the subsystem or pathway that their identifiers have in BiGG, VMH, KEGG or MetaCyc, so a group may be only a fragment of its pathway.

reaction | equation | compartment | EC | gene rule | PMID
arginase | l-argininium(1+) + h2o -> ornithine + urea ch4n2o | cytosol | 3.5.3.1 | 100750727 or 100760459 | -
glycine amidinotransferase (c) | l-argininium(1+) + glycine <-> guanidinoacetate + ornithine | cytosol | 2.1.4.1 | 100771783 | -
guanidinoacetate N-methyltransferase (c) | s-adenosyl-l-methionine + guanidinoacetate <-> s-adenosyl-l-homocysteine + creatine cytosol + H+ | cytosol | 2.1.1.2 | 100755964 | -
ATP Creatine kinase (c) | atp c10h12n5o13p3 + creatine cytosol <-> adp c10h12n5o10p2 + H+ + phosphocreatine | cytosol | 2.7.3.2 | 100774847 or 100754895 or 118237687 | -
Creatinine synthase | phosphocreatine -> creatinine + phosphate | cytosol | - | - | -
Creatine transport to/from mitochondria via diffusion | creatine cytosol [cytosol] -> creatine cytosol [mitochondrion] | several | - | - | -
ATP Creatine kinase | atp c10h12n5o13p3 + creatine cytosol <-> adp c10h12n5o10p2 + H+ + phosphocreatine | mitochondrion | 2.7.3.2 | 100752172 or 100754659 | -
Phosphocreatine transport to/from mitochondria via diffusion | phosphocreatine [mitochondrion] -> phosphocreatine [cytosol] | several | - | - | -
Urea transport via diffusion | urea ch4n2o [cytosol] <-> urea ch4n2o [mitochondrion] | several | - | 100772598 | -
arginase (m) | l-argininium(1+) + h2o -> ornithine + urea ch4n2o | mitochondrion | 3.5.3.1 | 100760459 | -
ornithine carbamoyltransferase, irreversible | carbamoyl phosphate + ornithine -> l-citrulline + H+ + phosphate | mitochondrion | 2.1.3.3 | 100761890 | -
ornithine transaminase reversible (m) | 2-oxoglutarate + ornithine <-> l-glutamate 5-semialdehyde + l-glutamate(1-) | mitochondrion | 2.6.1.13 | 100771896 | -
N-acteylglutamate synthase, mitochondrial | acetyl-coa + l-glutamate(1-) -> n-acetyl-l-glutamate + CoA + H+ | mitochondrion | 2.3.1.1 | 100752620 | -
glutamate 5-kinase (m) | atp c10h12n5o13p3 + l-glutamate(1-) -> adp c10h12n5o10p2 + l-glutamate 5-phosphate | mitochondrion | 2.7.2.11 | 100755485 | -
glutamate-5-semialdehyde dehydrogenase (m) | l-glutamate 5-phosphate + H+ + NADPH -> l-glutamate 5-semialdehyde + NADP+ + phosphate | mitochondrion | 1.2.1.41 | 100755485 | -
HCO3 equilibration reaction, extracellular | co2 + h2o <-> H+ + bicarbonate | extracellular space | 4.2.1.1 | 100752607 or 100756257 or 100754196 | -
HCO3 equilibration reaction, mitochondrial | co2 + h2o <-> H+ + bicarbonate | mitochondrion | 4.2.1.1 | 100755419 or 100768750 | -
Sarcosine dehydrogenase (m) | FAD + sarcosine c3h7no2 + 5,6,7,8-tetrahydrofolate -> FADH2 + glycine + 5,10-methylenetetrahydrofolate | mitochondrion | - | 100761121 | -
spermine synthase | s-adenosylmethioninamine + spermidine -> 5-methylthioadenosine + H+ + spermine c10h30n4 | cytosol | 2.5.1.16, 2.5.1.22 | 100753198 or 100769680 or 100765797 or 100769528 | -

Subsystem: Urea cycle/amino group metabolism